Biotin metabolism in Prevotella amnii DSM 23384 = JCM 14753
Subsystem of 1122979.3 (emmamglass/bacterialvaginosis_interactions), a genome-scale metabolic model of Prevotella amnii DSM 23384 = JCM 14753. It holds 3 reactions and 2 genes.
The model file names no subsystems; reactions are grouped by the subsystem or pathway that their identifiers have in BiGG, VMH, KEGG or MetaCyc, so a group may be only a fragment of its pathway.
Identifiers like pdn:HMPREF9137_1409 are KEGG genes, often of other species, which seem to stand in for this genome's matching genes.

1. 6-Carboxyhexanoyl-Coa:L-Alanine C-Carboxyhexanoyltransferase (Decarboxylating), EC 2.3.1.47
   L-Alanine + Pimeloyl-CoA + H+ <-> 8-Amino-7-oxononanoate + CoA + CO2  (cytosol)
   Genes: pdn:HMPREF9137_1409

2. Biotin:CoA ligase (AMP-forming), EC 6.2.1.11, 6.3.4.10, 6.3.4.11
   BIOT + ATP -> Biotinyl-5-AMP + PPi  (cytosol)
   Genes: pmz:HMPREF0659_A5436

3. Biotinyl-5'-AMP:apo-[carboxylase] ligase (AMP-forming), EC 6.3.4.10, 6.3.4.11, 6.3.4.15
   Apo-[carboxylase] + Biotinyl-5-AMP <-> Holo-[carboxylase] + AMP + 2 H+  (cytosol)
   Genes: pmz:HMPREF0659_A5436